A KEGG organism pathway
Organism: Corynebacterium pelargi (Prokaryotes > Bacteria > Actinomycetota > Corynebacterium)
Genes are placed on KEGG's reference pathway by orthology. The organism may not use every step.

[Reaction sequence 1]
1. Acetyl-[acyl-carrier protein] + Malonyl-[acyl-carrier protein] => Acetoacetyl-[acp]. Acetyl-[acyl-carrier protein] + Malonyl-[acyl-carrier protein] <=> Acetoacetyl-[acp] + CO2 + Acyl-carrier protein (R04355, EC 2.3.1.-). Catalysed by fatty acid synthase, bacteria type: kasB (CPELA_02550).
2. Acetoacetyl-[acp] => (3R)-3-Hydroxybutanoyl-[acyl-carrier protein]. (3R)-3-Hydroxybutanoyl-[acyl-carrier protein] + NADP+ <=> Acetoacetyl-[acp] + NADPH + H+ (R04533, EC 1.1.1.100, 2.3.1.-). Catalysed by 3-oxoacyl-[acyl-carrier protein] reductase: fabG2 (CPELA_02230); fatty acid synthase, bacteria type: kasB.
3. (3R)-3-Hydroxybutanoyl-[acyl-carrier protein] => But-2-enoyl-[acyl-carrier protein]. (3R)-3-Hydroxybutanoyl-[acyl-carrier protein] <=> But-2-enoyl-[acyl-carrier protein] + H2O (R04428, EC 2.3.1.-). Catalysed by fatty acid synthase, bacteria type: kasB.
4. But-2-enoyl-[acyl-carrier protein] => Butyryl-[acp]. Butyryl-[acp] + NAD+ <=> But-2-enoyl-[acyl-carrier protein] + NADH + H+ (R04429, EC 2.3.1.-). Catalysed by fatty acid synthase, bacteria type: kasB.
5. Butyryl-[acp] + Malonyl-[acyl-carrier protein] => 3-Oxohexanoyl-[acp]. Butyryl-[acp] + Malonyl-[acyl-carrier protein] <=> 3-Oxohexanoyl-[acp] + CO2 + Acyl-carrier protein (R04952, EC 2.3.1.-). Catalysed by fatty acid synthase, bacteria type: kasB.
6. 3-Oxohexanoyl-[acp] => (3R)-3-Hydroxyhexanoyl-[acyl-carrier protein]. (3R)-3-Hydroxyhexanoyl-[acyl-carrier protein] + NADP+ <=> 3-Oxohexanoyl-[acp] + NADPH + H+ (R04953, EC 1.1.1.100, 2.3.1.-). Catalysed by 3-oxoacyl-[acyl-carrier protein] reductase: fabG2; fatty acid synthase, bacteria type: kasB.
7. (3R)-3-Hydroxyhexanoyl-[acyl-carrier protein] => trans-Hex-2-enoyl-[acp]. (3R)-3-Hydroxyhexanoyl-[acyl-carrier protein] <=> trans-Hex-2-enoyl-[acp] + H2O (R04954, EC 2.3.1.-). Catalysed by fatty acid synthase, bacteria type: kasB.
8. trans-Hex-2-enoyl-[acp] => Hexanoyl-[acp]. Hexanoyl-[acp] + NAD+ <=> trans-Hex-2-enoyl-[acp] + NADH + H+ (R04955, EC 2.3.1.-). Catalysed by fatty acid synthase, bacteria type: kasB.
9. Hexanoyl-[acp] + Malonyl-[acyl-carrier protein] => 3-Oxooctanoyl-[acp]. Hexanoyl-[acp] + Malonyl-[acyl-carrier protein] <=> 3-Oxooctanoyl-[acp] + CO2 + Acyl-carrier protein (R04957, EC 2.3.1.-). Catalysed by fatty acid synthase, bacteria type: kasB.
10. 3-Oxooctanoyl-[acp] => (3R)-3-Hydroxyoctanoyl-[acyl-carrier protein]. (3R)-3-Hydroxyoctanoyl-[acyl-carrier protein] + NADP+ <=> 3-Oxooctanoyl-[acp] + NADPH + H+ (R04536, EC 1.1.1.100, 2.3.1.-). Catalysed by 3-oxoacyl-[acyl-carrier protein] reductase: fabG2; fatty acid synthase, bacteria type: kasB.
11. (3R)-3-Hydroxyoctanoyl-[acyl-carrier protein] => trans-Oct-2-enoyl-[acp]. (3R)-3-Hydroxyoctanoyl-[acyl-carrier protein] <=> trans-Oct-2-enoyl-[acp] + H2O (R04537, EC 2.3.1.-). Catalysed by fatty acid synthase, bacteria type: kasB.
12. trans-Oct-2-enoyl-[acp] => Octanoyl-[acp]. Octanoyl-[acp] + NAD+ <=> trans-Oct-2-enoyl-[acp] + NADH + H+ (R04958, EC 2.3.1.-). Catalysed by fatty acid synthase, bacteria type: kasB.
13. Octanoyl-[acp] + Malonyl-[acyl-carrier protein] => 3-Oxodecanoyl-[acp]. Octanoyl-[acp] + Malonyl-[acyl-carrier protein] <=> 3-Oxodecanoyl-[acp] + CO2 + Acyl-carrier protein (R04960, EC 2.3.1.-). Catalysed by fatty acid synthase, bacteria type: kasB.
14. 3-Oxodecanoyl-[acp] => (3R)-3-Hydroxydecanoyl-[acyl-carrier protein]. (3R)-3-Hydroxydecanoyl-[acyl-carrier protein] + NADP+ <=> 3-Oxodecanoyl-[acp] + NADPH (R04534, EC 1.1.1.100, 2.3.1.-). Catalysed by 3-oxoacyl-[acyl-carrier protein] reductase: fabG2; fatty acid synthase, bacteria type: kasB.
15. (3R)-3-Hydroxydecanoyl-[acyl-carrier protein] => trans-Dec-2-enoyl-[acp]. (3R)-3-Hydroxydecanoyl-[acyl-carrier protein] <=> trans-Dec-2-enoyl-[acp] + H2O (R04535, EC 2.3.1.-). Catalysed by fatty acid synthase, bacteria type: kasB.
16. trans-Dec-2-enoyl-[acp] => Decanoyl-[acp]. Decanoyl-[acp] + NAD+ <=> trans-Dec-2-enoyl-[acp] + NADH + H+ (R04961, EC 2.3.1.-). Catalysed by fatty acid synthase, bacteria type: kasB.
17. Decanoyl-[acp] + Malonyl-[acyl-carrier protein] => 3-Oxododecanoyl-[acp]. Decanoyl-[acp] + Malonyl-[acyl-carrier protein] <=> 3-Oxododecanoyl-[acp] + CO2 + Acyl-carrier protein (R04963, EC 2.3.1.-). Catalysed by fatty acid synthase, bacteria type: kasB.
18. 3-Oxododecanoyl-[acp] => (3R)-3-Hydroxydodecanoyl-[acyl-carrier protein]. (3R)-3-Hydroxydodecanoyl-[acyl-carrier protein] + NADP+ <=> 3-Oxododecanoyl-[acp] + NADPH + H+ (R04964, EC 1.1.1.100, 2.3.1.-). Catalysed by 3-oxoacyl-[acyl-carrier protein] reductase: fabG2; fatty acid synthase, bacteria type: kasB.
19. (3R)-3-Hydroxydodecanoyl-[acyl-carrier protein] => trans-Dodec-2-enoyl-[acp]. (3R)-3-Hydroxydodecanoyl-[acyl-carrier protein] <=> trans-Dodec-2-enoyl-[acp] + H2O (R04965, EC 2.3.1.-). Catalysed by fatty acid synthase, bacteria type: kasB.
20. trans-Dodec-2-enoyl-[acp] => Dodecanoyl-[acyl-carrier protein]. Dodecanoyl-[acyl-carrier protein] + NAD+ <=> trans-Dodec-2-enoyl-[acp] + NADH + H+ (R04724, EC 2.3.1.-). Catalysed by fatty acid synthase, bacteria type: kasB.
21. Dodecanoyl-[acyl-carrier protein] + Malonyl-[acyl-carrier protein] => 3-Oxotetradecanoyl-[acp]. Dodecanoyl-[acyl-carrier protein] + Malonyl-[acyl-carrier protein] <=> 3-Oxotetradecanoyl-[acp] + CO2 + Acyl-carrier protein (R04726, EC 2.3.1.-). Catalysed by fatty acid synthase, bacteria type: kasB.
22. 3-Oxotetradecanoyl-[acp] => (3R)-3-Hydroxytetradecanoyl-[acyl-carrier protein]. (3R)-3-Hydroxytetradecanoyl-[acyl-carrier protein] + NADP+ <=> 3-Oxotetradecanoyl-[acp] + NADPH + H+ (R04566, EC 1.1.1.100, 2.3.1.-). Catalysed by 3-oxoacyl-[acyl-carrier protein] reductase: fabG2; fatty acid synthase, bacteria type: kasB.
23. (3R)-3-Hydroxytetradecanoyl-[acyl-carrier protein] => trans-Tetradec-2-enoyl-[acp]. (3R)-3-Hydroxytetradecanoyl-[acyl-carrier protein] <=> trans-Tetradec-2-enoyl-[acp] + H2O (R04568, EC 2.3.1.-). Catalysed by fatty acid synthase, bacteria type: kasB.
24. trans-Tetradec-2-enoyl-[acp] => Tetradecanoyl-[acp]. Tetradecanoyl-[acp] + NAD+ <=> trans-Tetradec-2-enoyl-[acp] + NADH + H+ (R04966, EC 2.3.1.-). Catalysed by fatty acid synthase, bacteria type: kasB.
25. Tetradecanoyl-[acp] + Malonyl-[acyl-carrier protein] => 3-Oxohexadecanoyl-[acp]. Tetradecanoyl-[acp] + Malonyl-[acyl-carrier protein] <=> 3-Oxohexadecanoyl-[acp] + CO2 + Acyl-carrier protein (R04968, EC 2.3.1.-). Catalysed by fatty acid synthase, bacteria type: kasB.
26. 3-Oxohexadecanoyl-[acp] => (3R)-3-Hydroxypalmitoyl-[acyl-carrier protein]. (3R)-3-Hydroxypalmitoyl-[acyl-carrier protein] + NADP+ <=> 3-Oxohexadecanoyl-[acp] + NADPH + H+ (R04543, EC 1.1.1.100, 2.3.1.-). Catalysed by 3-oxoacyl-[acyl-carrier protein] reductase: fabG2; fatty acid synthase, bacteria type: kasB.
27. (3R)-3-Hydroxypalmitoyl-[acyl-carrier protein] => trans-Hexadec-2-enoyl-[acp]. (3R)-3-Hydroxypalmitoyl-[acyl-carrier protein] <=> trans-Hexadec-2-enoyl-[acp] + H2O (R04544, EC 2.3.1.-). Catalysed by fatty acid synthase, bacteria type: kasB.
28. trans-Hexadec-2-enoyl-[acp] => Hexadecanoyl-[acp]. Hexadecanoyl-[acp] + NAD+ <=> trans-Hexadec-2-enoyl-[acp] + NADH + H+ (R04969, EC 2.3.1.-). Catalysed by fatty acid synthase, bacteria type: kasB.

[Reaction sequence 2]
1. Acetyl-CoA => Malonyl-CoA. ATP + Acetyl-CoA + HCO3- <=> ADP + Orthophosphate + Malonyl-CoA (R00742, EC 6.4.1.2). Catalysed by acetyl-CoA carboxylase, biotin carboxylase subunit: accC1 (CPELA_03425); acetyl-CoA carboxylase biotin carboxyl carrier protein: accB (CPELA_03420); acetyl-CoA/propionyl-CoA/long-chain acyl-CoA carboxylase, biotin carboxylase, biotin carboxyl carrier protein: accC2 (CPELA_08545).
2. Malonyl-CoA => Malonyl-[acyl-carrier protein]. Malonyl-CoA + Acyl-carrier protein <=> CoA + Malonyl-[acyl-carrier protein] (R01626, EC 2.3.1.-). Catalysed by fatty acid synthase, bacteria type: kasB.
3. From the substrate of step 1: Acetyl-CoA => Acetyl-[acyl-carrier protein]. Acetyl-CoA + Acyl-carrier protein <=> CoA + Acetyl-[acyl-carrier protein] (R01624, EC 2.3.1.-). Catalysed by fatty acid synthase, bacteria type: kasB.
4. Acetyl-[acyl-carrier protein] + Malonyl-[acyl-carrier protein] => Acetoacetyl-[acp]. Reaction R04355 (kasB), as in step 1 of reaction sequence 1.

[Further reactions]
* 3-Oxohexanoyl-CoA <=> Butanoyl-CoA + Acetyl-CoA. Acetyl-CoA + Butanoyl-CoA <=> CoA + 3-Oxohexanoyl-CoA (R01177, EC 2.3.1.9). Catalysed by acetyl-CoA C-acetyltransferase: pcaF (CPELA_03390).
* Acetoacetyl-CoA <=> Acetyl-CoA. 2 Acetyl-CoA <=> CoA + Acetoacetyl-CoA (R00238, EC 2.3.1.9). Catalysed by acetyl-CoA C-acetyltransferase: pcaF.
* Hexadecanoic acid => Palmitoyl-CoA. ATP + Hexadecanoic acid + CoA <=> AMP + Palmitoyl-CoA + Diphosphate (R01280, EC 6.2.1.3). Catalysed by long-chain-fatty-acid---CoA ligase: CPELA_03055, fadD (CPELA_09990).
* Hexadecanoyl-[acp] => 3-Oxostearoyl-[acp]. Hexadecanoyl-[acp] + Malonyl-[acyl-carrier protein] <=> 3-Oxostearoyl-[acp] + Acyl-carrier protein + CO2 (R07762, EC 2.3.1.-). Catalysed by fatty acid synthase, bacteria type: kasB.
* 3-Oxostearoyl-[acp] => (3R)-3-Hydroxyoctadecanoyl-[acyl-carrier protein]. 3-Oxostearoyl-[acp] + NADPH + H+ <=> (3R)-3-Hydroxyoctadecanoyl-[acyl-carrier protein] + NADP+ (R07763, EC 1.1.1.100, 2.3.1.-). Catalysed by 3-oxoacyl-[acyl-carrier protein] reductase: fabG2; fatty acid synthase, bacteria type: kasB.
* (3R)-3-Hydroxyoctadecanoyl-[acyl-carrier protein] => (2E)-Octadecenoyl-[acp]. (3R)-3-Hydroxyoctadecanoyl-[acyl-carrier protein] <=> (2E)-Octadecenoyl-[acp] + H2O (R07764, EC 2.3.1.-). Catalysed by fatty acid synthase, bacteria type: kasB.
* (2E)-Octadecenoyl-[acp] => Octadecanoyl-[acyl-carrier protein]. (2E)-Octadecenoyl-[acp] + NADH + H+ <=> Octadecanoyl-[acyl-carrier protein] + NAD+ (R07765, EC 2.3.1.-). Catalysed by fatty acid synthase, bacteria type: kasB.
* Hexadecanoyl-[acp] => Palmitoyl-CoA. Hexadecanoyl-[acp] + CoA <=> Palmitoyl-CoA + Acyl-carrier protein (R10700, EC 2.3.1.-). Catalysed by fatty acid synthase, bacteria type: kasB.
* Links Stearoyl-CoA and Oleoyl-CoA. Stearoyl-CoA + NADPH + H+ + Oxygen <=> Oleoyl-CoA + NADP+ + 2 H2O (R12048, EC 1.14.19.-). Catalysed by NADPH-dependent stearoyl-CoA 9-desaturase: desA3 (CPELA_08315); stearoyl-CoA 9-desaturase NADPH oxidoreductase: CPELA_08320.

Name of this pathway: Fatty acid metabolism - Corynebacterium pelargi
KEGG pathway cpeg01212
Class: Pathway map

[Modules complete in this genome]
* beta-Oxidation, acyl-CoA synthesis (M00086)
* Fatty acid biosynthesis, elongation (M00083)
